# Ubiquinone and other terpenoid-quinone biosynthesis - Methanosarcina barkeri Wiesmoor
KEGG pathway mbw00130
Organism: Methanosarcina barkeri Wiesmoor (Prokaryotes > Archaea > Methanobacteriota > Methanosarcina)
Genes are placed on KEGG's reference pathway by orthology. The organism may not use every step.
Class: Metabolism > Metabolism of cofactors and vitamins

Ubiquinone (UQ), also called coenzyme Q, and plastoquinone (PQ) are electron carriers in oxidative phosphorylation and photosynthesis, respectively. The quinoid nucleus of ubiquinone is derived from the shikimate pathway; 4-hydroxybenzoate is directly formed from chorismate in bacteria, while it can be formed from either chorismate or tyrosine in yeast. The following biosynthesis of terpenoid moiety involves reactions of prenylation, decarboxylation, and three hydroxylations alternating with three methylations. The order of these reactions are somewhat different between bacteria and yeast. Phylloquinone (vitamin K1), menaquinone (vitamin K2), and tocopherol (vitamin E) are fat-soluble vitamins. Phylloquinone is a compound present in all photosynthetic plants serving as a cofactor for photosystem I-mediated electron transport. Menaquinone is an obligatory component of the electron-transfer pathway in bacteria.

Reactions:
  4-Hydroxy-3-polyprenylbenzoate => 2-Polyprenylphenol. 2-Polyprenylphenol + CO2 <=> 4-Hydroxy-3-polyprenylbenzoate (R04985, EC 4.1.1.98). Catalysed by flavin prenyltransferase: MSBRW_3103.
  Phylloquinone => Phylloquinol. Phylloquinone + NADH + H+ <=> Phylloquinol + NAD+ (R03816, EC 1.6.5.2). Catalysed by NAD(P)H dehydrogenase (quinone): MSBRW_3417; NAD(P)H dehydrogenase (quinone): MSBRW_2823.
  Menaquinone => Menaquinol. Menaquinone + H+ + NADH <=> Menaquinol + NAD+ (R02964, EC 1.6.5.2). Catalysed by NAD(P)H dehydrogenase (quinone): MSBRW_3417; NAD(P)H dehydrogenase (quinone): MSBRW_2823.
